Uptake reactions (Other) in an organism or community that the file does not name
Subsystem of A. oryzae genome-scale model (opencobra/cobratoolbox), a genome-scale metabolic model of an organism or community that the file does not name. It holds 6 reactions.

1. Uptake of HNO3 (r2201)
   HNO3_HNO3 [boundary] -> nitrate_NO3 [extracellular] Closed in the default model.

2. Uptake of H3PO4 (r2203)
   H3PO4_H3O4P [boundary] -> phosphate_H3O4P [extracellular] Closed in the default model.

3. Uptake of H2SO3 (r2204)
   H2SO3_H2O3S [boundary] -> sulfite_H2O3S [extracellular] Closed in the default model.

Boundary reactions, boundary, closed by default: CO2_CO2; NH3_H3N; oxygen.